Riboflavin metabolism - Staphylococcus aureus CA-347 (MRSA)
KEGG pathway sauc00740
Organism: Staphylococcus aureus CA-347 (MRSA) (Prokaryotes > Bacteria > Bacilli > Staphylococcus)
Derived from the reference map by orthology, which does not show that the pathway is active here.
Class: Metabolism > Metabolism of cofactors and vitamins

Riboflavin biosynthesis, plants and bacteria, GTP => riboflavin/FMN/FAD (module M00125, complete in this genome):
1) GTP => 2,5-Diamino-6-(5-phospho-D-ribosylamino)pyrimidin-4(3H)-one. GTP + 4 H2O <=> Formate + 2,5-Diamino-6-(5-phospho-D-ribosylamino)pyrimidin-4(3H)-one + 2 Orthophosphate (R00425, EC 3.5.4.25). Catalysed by 3,4-dihydroxy 2-butanone 4-phosphate synthase / GTP cyclohydrolase II: ribA (CA347_1758).
2) 2,5-Diamino-6-(5-phospho-D-ribosylamino)pyrimidin-4(3H)-one => 5-Amino-6-(5'-phosphoribosylamino)uracil. 2,5-Diamino-6-(5-phospho-D-ribosylamino)pyrimidin-4(3H)-one + H2O <=> 5-Amino-6-(5'-phosphoribosylamino)uracil + Ammonia (R03459, EC 3.5.4.26). Catalysed by diaminohydroxyphosphoribosylaminopyrimidine deaminase / 5-amino-6-(5-phosphoribosylamino)uracil reductase: ribD (CA347_1760).
3) 5-Amino-6-(5'-phosphoribosylamino)uracil => 5-Amino-6-(5'-phospho-D-ribitylamino)uracil. 5-Amino-6-(5'-phospho-D-ribitylamino)uracil + NADP+ <=> 5-Amino-6-(5'-phosphoribosylamino)uracil + NADPH + H+ (R03458, EC 1.1.1.193). Catalysed by diaminohydroxyphosphoribosylaminopyrimidine deaminase / 5-amino-6-(5-phosphoribosylamino)uracil reductase: ribD.
4) 5-Amino-6-(5'-phospho-D-ribitylamino)uracil => 5-Amino-6-(1-D-ribitylamino)uracil. 5-Amino-6-(5'-phospho-D-ribitylamino)uracil + H2O <=> 5-Amino-6-(1-D-ribitylamino)uracil + Orthophosphate (R07280, EC 3.1.3.104). Catalysed by 5-amino-6-(5-phospho-D-ribitylamino)uracil phosphatase: CA347_892.
5) New starting compound: D-Ribulose 5-phosphate => L-3,4-Dihydroxybutan-2-one 4-phosphate. D-Ribulose 5-phosphate <=> L-3,4-Dihydroxybutan-2-one 4-phosphate + Formate (R07281, EC 4.1.99.12). Catalysed by 3,4-dihydroxy 2-butanone 4-phosphate synthase / GTP cyclohydrolase II: ribA.
6) 5-Amino-6-(1-D-ribitylamino)uracil + L-3,4-Dihydroxybutan-2-one 4-phosphate => 6,7-Dimethyl-8-(D-ribityl)lumazine. 5-Amino-6-(1-D-ribitylamino)uracil + L-3,4-Dihydroxybutan-2-one 4-phosphate <=> 6,7-Dimethyl-8-(D-ribityl)lumazine + 2 H2O + Orthophosphate (R04457, EC 2.5.1.78). Catalysed by 6,7-dimethyl-8-ribityllumazine synthase: ribH (CA347_1757).
7) 6,7-Dimethyl-8-(D-ribityl)lumazine => Riboflavin. 2 6,7-Dimethyl-8-(D-ribityl)lumazine <=> Riboflavin + 5-Amino-6-(1-D-ribitylamino)uracil (R00066, EC 2.5.1.9). Catalysed by riboflavin synthase: ribE (CA347_1759).
8) Riboflavin => FMN. ATP + Riboflavin <=> ADP + FMN (R00549, EC 2.7.1.26). Catalysed by riboflavin kinase / FMN adenylyltransferase: ribF (CA347_1190).
9) FMN => FAD. ATP + FMN <=> Diphosphate + FAD (R00161, EC 2.7.7.2). Catalysed by riboflavin kinase / FMN adenylyltransferase: ribF.

Further reactions:
  FMN => Reduced FMN. Reduced FMN + NADP+ <=> FMN + NADPH + H+ (R05706, EC 1.5.1.38). Catalysed by FMN reductase: CA347_353; FMN reductase (NADPH): nfrA (CA347_398).
  Dimethylallyl diphosphate => Dimethylallyl phosphate. Dimethylallyl diphosphate + H2O <=> Dimethylallyl phosphate + Orthophosphate (R12896, EC 3.6.1.-). Catalysed by ADP-ribose diphosphatase: nudF (CA347_1496).
  Prenol => Dimethylallyl phosphate. Prenol + ATP <=> Dimethylallyl phosphate + ADP (R12897, EC 2.7.1.-). Catalysed by hydroxyethylthiazole kinase: thiM (CA347_2172).

Compounds on the reference map, across all species:
FAD; GTP; FMN; D-Ribulose 5-phosphate; Dimethylallyl diphosphate; Riboflavin; Ribitol; Reduced riboflavin; 5-Amino-6-(5'-phosphoribosylamino)uracil; 2,5-Diamino-6-(5-phospho-D-ribosylamino)pyrimidin-4(3H)-one; FADH2; Prenol; Lumichrome; Reduced FMN; Dimethylbenzimidazole; 6,7-Dimethyl-8-(D-ribityl)lumazine; 5-Amino-6-(5'-phospho-D-ribitylamino)uracil; 5-Amino-6-(1-D-ribitylamino)uracil; 7-Hydroxy-6-methyl-8-ribityllumazine; L-3,4-Dihydroxybutan-2-one 4-phosphate; 2-Amino-5-formylamino-6-(5-phospho-D-ribosylamino)pyrimidin-4(3H)-one; 2,5-Diamino-6-(5-phospho-D-ribitylamino)pyrimidin-4(3H)-one; Dimethylallyl phosphate; Prenylated FMNH2

Modules complete in this genome:
  Riboflavin biosynthesis, plants and bacteria, GTP => riboflavin/FMN/FAD (M00125)

Related pathways:
  Pentose phosphate pathway; Pentose and glucuronate interconversions; Purine metabolism; Porphyrin metabolism; Terpenoid backbone biosynthesis
